One subsystem of 2572075.3 (emmamglass/PATHGENN), a genome-scale metabolic model of Campylobacter jejuni: 5 reactions and 1 gene.
The model file names no subsystems; reactions are grouped by the subsystem or pathway that their identifiers have in BiGG, VMH, KEGG or MetaCyc, so a group may be only a fragment of its pathway.
The model names genes by KEGG entries, such as xba:C7S18_18470. These are probably homologs, not this organism's own genes.

1. 4-carboxymethylenebut-2-en-4-olide lactonohydrolase, EC 3.1.1.45
   trans-4-Carboxymethylenebut-2-en-4-olide + H2O <-> Maleylacetate + H+  (cytosol)
   Genes: xba:C7S18_18470

2. 4-Carboxymethylenebut-2-en-4-olide lactonohydrolase, EC 3.1.1.45
   4-Carboxymethylenebut-2-en-4-olide + H2O <-> H+ + Maleylacetate  (cytosol)
   Genes: xba:C7S18_18470

3. 4-carboxymethylenebut-2-en-4-olide lactonohydrolase, EC 3.1.1.45
   2,5-Dichloro-carboxymethylenebut-2-en-4-olide + H2O -> 2,5-Dichloro-4-oxohex-2-enedioate + H+  (cytosol)
   Genes: xba:C7S18_18470

4. 2,3,5-trichlorodienelactone lactonohydrolase, EC 3.1.1.45
   2,3,5-Trichlorodienelactone + H2O -> 2,3,5-Trichloromaleylacetate + H+  (cytosol)
   Genes: xba:C7S18_18470

5. Protoanemonin lactonohydrolase, EC 3.1.1.45
   Protoanemonin + H2O <-> cis-Acetylacrylate + H+  (cytosol)
   Genes: xba:C7S18_18470

Subsystem: Chlorocyclohexane and chlorobenzene degradation